Cardiolipin Biosynthesis CL(18:2(9Z,12Z)/20:5(5Z,8Z,11Z,14Z,17Z)/20:5(5Z,8Z,11Z,14Z,17Z)/18:1(9Z)) (SMP0296541)

Organism: Mus musculus
Category: Metabolite Pathway / Metabolic

Reactions among these elements
1. Dihydroxyacetone phosphate + NADH => Glycerol 3-phosphate + NAD; catalyst: Glycerol-3-phosphate dehydrogenase [NAD(+)], cytoplasmic (Gpd1)
2. CDP-DG(18:2(9Z,12Z)/20:5(5Z,8Z,11Z,14Z,17Z)) + Glycerol 3-phosphate => PGP(18:2(9Z,12Z)/20:5(5Z,8Z,11Z,14Z,17Z)) + Cytidine monophosphate; catalyst: CDP-diacylglycerol--glycerol-3-phosphate 3-phosphatidyltransferase, mitochondrial
3. Linoleoyl-CoA + Glycerol 3-phosphate => Coenzyme A + LysoPA(18:2(9Z,12Z)/0:0); catalyst: Glycerol-3-phosphate acyltransferase (Gpam), glycerol-3-phosphate acyltransferase
4. LysoPA(18:2(9Z,12Z)/0:0) + Eicosapentaenoyl-CoA => Coenzyme A + PA(18:2(9Z,12Z)/20:5(5Z,8Z,11Z,14Z,17Z)); catalyst: 1-Acyl-sn-glycerol-3-phosphate acyltransferase epsilon

Proteins
Glycerol-3-phosphate dehydrogenase [NAD(+)], cytoplasmic (Gpd1, P13707); Glycerol-3-phosphate dehydrogenase [NAD(+)], cytoplasmic (Gpd1, Q5DTS5); 1-Acyl-sn-glycerol-3-phosphate acyltransferase epsilon (Agpat5, Q9D1E8); 1-acyl-sn-glycerol-3-phosphate acyltransferase epsilon (Agpat5, Q8CGN6); Phosphatidate cytidylyltransferase 2 (Cds2, Q99L43); Phosphatidate cytidylyltransferase 2 (Cds2, Q6NSU1); CDP-diacylglycerol--glycerol-3-phosphate 3-phosphatidyltransferase, mitochondrial (Pgs1, Q8BHF7); CDP-diacylglycerol--glycerol-3-phosphate 3-phosphatidyltransferase, mitochondrial (Pgs1, Q8R4R7); Phosphatidylglycerophosphatase and protein-tyrosine phosphatase 1 (Ptpmt1, Q66GT5); Phosphatidylglycerophosphatase and protein-tyrosine phosphatase 1 (Ptpmt1, Q9D622); Glycerol-3-phosphate acyltransferase; Cardiolipin synthase

Genes in the diagram
Gpam, Crls1

Metabolites
CDP-DG(18:2(9Z,12Z)/20:5(5Z,8Z,11Z,14Z,17Z)); Coenzyme A; Cytidine monophosphate; Cytidine triphosphate; Dihydroxyacetone phosphate; Eicosapentaenoyl-CoA; Glycerol 3-phosphate; Hydrogen Ion; Linoleoyl-CoA; LysoPA(18:2(9Z,12Z)/0:0); NAD; NADH; PA(18:2(9Z,12Z)/20:5(5Z,8Z,11Z,14Z,17Z)); PG(16:0/16:0); PGP(18:2(9Z,12Z)/20:5(5Z,8Z,11Z,14Z,17Z)); Phosphate; Pyrophosphate; Water

Description
Cardiolipin (CL) is an important component of the inner mitochondrial membrane where it constitutes about 20% of the total lipid composition. It is essential for the optimal function of numerous enzymes that are involved in mitochondrial energy metabolism (Wikipedia). Cardiolipin biosynthesis occurs mainly in the mitochondria, but there also exists an alternative synthesis route for CDP-diacylglycerol that takes place in the endoplasmic reticulum. This second route may supplement this pathway. All membrane-localized enzymes are coloured dark green in the image. First, dihydroxyacetone phosphate (or glycerone phosphate) from glycolysis is used by the cytosolic enzyme glycerol-3-phosphate dehydrogenase [NAD(+)] to synthesize sn-glycerol 3-phosphate. Second, the mitochondrial outer membrane enzyme glycerol-3-phosphate acyltransferase esterifies an acyl-group to the sn-1 position of sn-glycerol 3-phosphate to form 1-acyl-sn-glycerol 3-phosphate (lysophosphatidic acid or LPA). Third, the enzyme 1-acyl-sn-glycerol-3-phosphate acyltransferase converts LPA into phosphatidic acid (PA or 1,2-diacyl-sn-glycerol 3-phosphate) by esterifying an acyl-group to the sn-2 position of the glycerol backbone. PA is then transferred to the inner mitochondrial membrane to continue cardiolipin synthesis. Fourth, magnesium-dependent phosphatidate cytidylyltransferase catalyzes the conversion of PA into CDP-diacylglycerol. Fifth, CDP-diacylglycerol--glycerol-3-phosphate 3-phosphatidyltransferase synthesizes phosphatidylglycerophosphate (PGP). Sixth, phosphatidylglycerophosphatase and protein-tyrosine phosphatase dephosphorylates PGP to form phosphatidylglycerol (PG). Last, cardiolipin synthase catalyzes the synthesis of cardiolipin by transferring a phosphatidyl group from a second CDP-diacylglycerol to PG. It requires a divalent metal cation cofactor.

References
PMID 3027100, PMID 3755721, PMID 3015943, PMID 1721057, PMID 16682971, PMID 16141072